BT (cumbof/muODE): peptidoglycan recycling II
Organism: an organism or community that the file does not name
8 reactions and 13 genes.

- H2O + Chitobiose -> 2 N-Acetyl-D-glucosamine in the cytosol. chitobiose N-acetylglucosaminohydrolase (EC 3.2.1.52), encoded by CP092641_1_1056 or CP092641_1_1486 or CP092641_1_1763 or CP092641_1_2244 or CP092641_1_2298 or CP092641_1_2591 or CP092641_1_316 or CP092641_1_3168 or CP092641_1_3169 or CP092641_1_3214 or CP092641_1_3781 or CP092641_1_4358 or CP092641_1_4364.
- H2O + GA2 -> LacCer + N-Acetyl-D-chondrosamine in the cytosol. beta-D-Galactosyl-1,4-beta-D-glucosylceramide N-acetylhexosaminohydrolase (EC 3.2.1.52), encoded by CP092641_1_1056 or CP092641_1_1486 or CP092641_1_1763 or CP092641_1_2244 or CP092641_1_2298 or CP092641_1_2591 or CP092641_1_316 or CP092641_1_3168 or CP092641_1_3169 or CP092641_1_3214 or CP092641_1_3781 or CP092641_1_4358 or CP092641_1_4364.
- H2O + Globoside -> N-Acetyl-D-chondrosamine + Trihexosylceramide in the cytosol. Trihexosylceramide N-acetylhexosaminohydrolase (EC 3.2.1.52), encoded by CP092641_1_1056 or CP092641_1_1486 or CP092641_1_1763 or CP092641_1_2244 or CP092641_1_2298 or CP092641_1_2591 or CP092641_1_316 or CP092641_1_3168 or CP092641_1_3169 or CP092641_1_3214 or CP092641_1_3781 or CP092641_1_4358 or CP092641_1_4364.
- H2O + GM2 -> N-Acetyl-D-chondrosamine + GM3 in the cytosol. N-Acetyl-D-galactosaminyl-(N-acetylneuraminyl)-D-galactosyl-D- glucosylceramide N-acetylhexosaminohydrolase (EC 3.2.1.52), encoded by CP092641_1_1056 or CP092641_1_1486 or CP092641_1_1763 or CP092641_1_2244 or CP092641_1_2298 or CP092641_1_2591 or CP092641_1_316 or CP092641_1_3168 or CP092641_1_3169 or CP092641_1_3214 or CP092641_1_3781 or CP092641_1_4358 or CP092641_1_4364.
- H2O + Chitobiose -> 2 N-Acetyl-beta-D-glucosamine in the cytosol. chitobiose N-acetylglucosaminohydrolase (EC 3.2.1.52), encoded by CP092641_1_1056 or CP092641_1_1486 or CP092641_1_1763 or CP092641_1_2244 or CP092641_1_2298 or CP092641_1_2591 or CP092641_1_316 or CP092641_1_3168 or CP092641_1_3169 or CP092641_1_3214 or CP092641_1_3781 or CP092641_1_4358 or CP092641_1_4364.
- H2O + GA2 -> LacCer + N-Acetyl-beta-D-galactosamine in the cytosol. beta-D-Galactosyl-1,4-beta-D-glucosylceramide N-acetylhexosaminohydrolase (EC 3.2.1.52), encoded by CP092641_1_1056 or CP092641_1_1486 or CP092641_1_1763 or CP092641_1_2244 or CP092641_1_2298 or CP092641_1_2591 or CP092641_1_316 or CP092641_1_3168 or CP092641_1_3169 or CP092641_1_3214 or CP092641_1_3781 or CP092641_1_4358 or CP092641_1_4364.
- H2O + Globoside -> Trihexosylceramide + N-Acetyl-beta-D-galactosamine in the cytosol. Trihexosylceramide N-acetylhexosaminohydrolase (EC 3.2.1.52), encoded by CP092641_1_1056 or CP092641_1_1486 or CP092641_1_1763 or CP092641_1_2244 or CP092641_1_2298 or CP092641_1_2591 or CP092641_1_316 or CP092641_1_3168 or CP092641_1_3169 or CP092641_1_3214 or CP092641_1_3781 or CP092641_1_4358 or CP092641_1_4364.
- H2O + GM2 -> GM3 + N-Acetyl-beta-D-galactosamine in the cytosol. N-Acetyl-D-galactosaminyl-(N-acetylneuraminyl)-D-galactosyl-D- glucosylceramide N-acetylhexosaminohydrolase (EC 3.2.1.52), encoded by CP092641_1_1056 or CP092641_1_1486 or CP092641_1_1763 or CP092641_1_2244 or CP092641_1_2298 or CP092641_1_2591 or CP092641_1_316 or CP092641_1_3168 or CP092641_1_3169 or CP092641_1_3214 or CP092641_1_3781 or CP092641_1_4358 or CP092641_1_4364.

Genes: CP092641_1_1056, CP092641_1_1486, CP092641_1_1763, CP092641_1_2244, CP092641_1_2298, CP092641_1_2591, CP092641_1_316, CP092641_1_3168, CP092641_1_3169, CP092641_1_3214, CP092641_1_3781, CP092641_1_4358, CP092641_1_4364